One subsystem of 1177117.3 (emmamglass/ProbioticsAndWomensHealth), a genome-scale metabolic model of Vreelandella stevensii S18214: 14 reactions and 34 genes.
The model file names no subsystems; reactions are grouped by the subsystem or pathway that their identifiers have in BiGG, VMH, KEGG or MetaCyc, so a group may be only a fragment of its pathway.
Gene identifiers with a prefix, such as beba:BWI17_03085, appear to be sequence matches in KEGG and can belong to other species.

1. Phosphoglycolate Phosphatase, Glyoxysomal, EC 3.1.3.18
   2-Phosphoglycolate + H2O -> Phosphate + Glycolate  (cytosol)
   Genes: beba:BWI17_03085 or hhh:CLM76_16725 or hhh:CLM76_03795 or hhh:CLM76_12560 or ham:HALO0065 or dde:Dde_3690

2. (S)-2-Hydroxy-Acid Oxidase, EC 1.1.3.15
   Glycolate + O2 -> H2O2 + Glyoxalate  (cytosol)
   Genes: hhh:CLM76_02200 or hhh:CLM76_02205 or hhh:CLM76_02195 or brn:D1F64_04250

3. Glycolate dehydrogenase (NAD), EC 1.1.1.26, 1.1.1.29, 1.1.99.14
   NAD + Glycolate <-> NADH + Glyoxalate + H+  (cytosol)
   Genes: hhh:CLM76_15405

4. 2-Keto-4-Hydroxyglutaric Aldolase, EC 4.1.3.16, 4.1.3.42
   4-Hydroxy-2-oxoglutarate <-> Pyruvate + Glyoxalate  (cytosol)
   Genes: hhh:CLM76_13480

5. Glyoxylate Reductase (Nadp+), EC 1.1.1.26, 1.1.1.79
   NADP + Glycolate <-> NADPH + Glyoxalate + H+  (cytosol)
   Genes: hhh:CLM76_01785

6. ICL, EC 4.1.3.1
   D-threo-Isocitric acid <-> Succinate + Glyoxalate  (cytosol)
   Genes: hhh:CLM76_11775

7. tartrate dehydrogenase, EC 1.1.1.93
   Tartrate + NAD <-> Oxaloglycolate + NADH + H+  (cytosol)
   Genes: hhh:CLM76_00315

8. meso-Tartaric acid:NAD+ oxidoreductase, EC 1.1.1.93
   meso-Tartrate + NAD <-> NADH + H+ + Oxaloglycolate  (cytosol)
   Genes: hhh:CLM76_00315

9. Hydroxypyruvate Aldose-Ketose-Isomerase, EC 5.3.1.22
   Hydroxypyruvate <-> Tartronate semialdehyde  (cytosol)
   Genes: nga:Ngar_c07090 or dsu:Dsui_3423

10. CAT, EC 1.11.1.21, 1.11.1.6
   2 H2O2 -> 2 H2O + O2  (cytosol)
   Genes: mfz:AOB57_009725

11. (R)-3-Hydroxybutanoyl-CoA:NADP+ oxidoreductase, EC 1.1.1.36
   (R)-3-Hydroxybutanoyl-CoA + NADP <-> NADPH + H+ + Acetoacetyl-CoA  (cytosol)
   Genes: hhh:CLM76_03395

12. Formyltetrahydrofolate Hydrolase, EC 3.5.1.10
   H2O + 10-Formyltetrahydrofolate <-> Formate + H+ + Tetrahydrofolate  (cytosol)
   Genes: hhh:CLM76_14420

13. Nad+ Oxidoreductase, EC 1.17.1.9, 1.2.1.2
   Formate + NAD -> NADH + CO2  (cytosol)
   Genes: tbh:Tbon_13510 or hhh:CLM76_08030 or hhh:CLM76_08035 or aue:C5O00_07035 or hhh:CLM76_08040

14. Aminomethyltransferase, EC 1.4.4.2, 1.8.1.4, 2.1.2.10
   Glycine + Tetrahydrofolate + NAD <-> 5-10-Methylenetetrahydrofolate + NADH + CO2 + NH3  (cytosol)
   Genes: hhh:CLM76_15600 or amo:Anamo_1266 or dru:Desru_3401 or let:O77CONTIG1_04437 or hhh:CLM76_11635 or hhh:CLM76_15605 or hgi:ABY42_14755 or hhh:CLM76_15590 or pcay:FRD00_13045

Subsystem: Glyoxylate and dicarboxylate metabolism